One subsystem of EMBL GEMs Alistipes timonensis JC136 DSM 25383, a genome-scale metabolic model of Alistipes timonensis JC136 DSM 25383: 114 reactions and 29 genes.
The model file names no subsystems; reactions are grouped by the subsystem or pathway that their identifiers have in BiGG, VMH, KEGG or MetaCyc, so a group may be only a fragment of its pathway.

reaction | equation | compartment | EC | gene rule | PMID
3-oxoacyl-[acyl-carrier-protein] reductase (n-C4:0) | Acetoacetyl-ACP + H+ + Nicotinamide adenine dinucleotide phosphate - reduced ⇌ (3R)-3-Hydroxyacyl-[acyl-carrier protein] + Nicotinamide adenine dinucleotide phosphate | cytosol | 1.1.1.100 | fabG or BLU78_RS07885 or BLU78_RS13510 | -
3-hydroxyacyl-[acyl-carrier-protein] dehydratase (n-C4:0) | (3R)-3-Hydroxyacyl-[acyl-carrier protein] → But-2-enoyl-[acyl-carrier protein] + H2O | cytosol | 4.2.1.58 | - | -
Enoyl-[acyl-carrier-protein] reductase (NADH) (n-C4:0) | But-2-enoyl-[acyl-carrier protein] + H+ + Nicotinamide adenine dinucleotide - reduced → Butyryl-ACP (n-C4:0ACP) + Nicotinamide adenine dinucleotide | cytosol | 2.3.1.- | BLU78_RS10085 | -
3-oxoacyl-[acyl-carrier-protein] synthase (n-C6:0) | Butyryl-ACP (n-C4:0ACP) + H+ + Malonyl-[acyl-carrier protein] → 3-Oxohexanoyl-[acyl-carrier protein] + Acyl carrier protein + CO2 | cytosol | 2.3.1.86 | BLU78_RS13465 or fabF | -
3-oxoacyl-[acyl-carrier-protein] reductase (n-C6:0) | 3-Oxohexanoyl-[acyl-carrier protein] + H+ + Nicotinamide adenine dinucleotide phosphate - reduced ⇌ (R)-3-Hydroxyhexanoyl-[acyl-carrier protein] + Nicotinamide adenine dinucleotide phosphate | cytosol | 2.3.1.86 | fabG or BLU78_RS07885 or BLU78_RS13510 | -
3-hydroxyacyl-[acyl-carrier-protein] dehydratase (n-C6:0) | (R)-3-Hydroxyhexanoyl-[acyl-carrier protein] → H2O + Trans-Hex-2-enoyl-[acyl-carrier protein] | cytosol | 4.2.1.59 | - | -
Enoyl-[acyl-carrier-protein] reductase (NADH) (n-C6:0) | H+ + Nicotinamide adenine dinucleotide - reduced + Trans-Hex-2-enoyl-[acyl-carrier protein] → Hexanoyl-ACP (n-C6:0ACP) + Nicotinamide adenine dinucleotide | cytosol | 2.3.1.- | BLU78_RS10085 | -
3-oxoacyl-[acyl-carrier-protein] synthase (n-C8:0) | H+ + Hexanoyl-ACP (n-C6:0ACP) + Malonyl-[acyl-carrier protein] → 3-Oxooctanoyl-[acyl-carrier protein] + Acyl carrier protein + CO2 | cytosol | 2.3.1.86 | BLU78_RS13465 or fabF | -
3-oxoacyl-[acyl-carrier-protein] reductase (n-C8:0) | 3-Oxooctanoyl-[acyl-carrier protein] + H+ + Nicotinamide adenine dinucleotide phosphate - reduced ⇌ (R)-3-Hydroxyoctanoyl-[acyl-carrier protein] + Nicotinamide adenine dinucleotide phosphate | cytosol | 2.3.1.86 | fabG or BLU78_RS07885 or BLU78_RS13510 | -
3-hydroxyacyl-[acyl-carrier-protein] dehydratase (n-C8:0) | (R)-3-Hydroxyoctanoyl-[acyl-carrier protein] → H2O + Trans-Oct-2-enoyl-[acyl-carrier protein] | cytosol | 4.2.1.59 | - | -
Enoyl-[acyl-carrier-protein] reductase (NADH) (n-C8:0) | H+ + Nicotinamide adenine dinucleotide - reduced + Trans-Oct-2-enoyl-[acyl-carrier protein] → Nicotinamide adenine dinucleotide + Octanoyl-ACP (n-C8:0ACP) | cytosol | 2.3.1.- | BLU78_RS10085 | -
3-oxoacyl-[acyl-carrier-protein] synthase (n-C10:0) | H+ + Malonyl-[acyl-carrier protein] + Octanoyl-ACP (n-C8:0ACP) → 3-Oxodecanoyl-[acyl-carrier protein] + Acyl carrier protein + CO2 | cytosol | 2.3.1.86 | BLU78_RS13465 or fabF | -
3-oxoacyl-[acyl-carrier-protein] reductase (n-C10:0) | 3-Oxodecanoyl-[acyl-carrier protein] + H+ + Nicotinamide adenine dinucleotide phosphate - reduced ⇌ (R)-3-Hydroxydecanoyl-[acyl-carrier protein] + Nicotinamide adenine dinucleotide phosphate | cytosol | 2.3.1.86 | fabG or BLU78_RS07885 or BLU78_RS13510 | -
3-hydroxyacyl-[acyl-carrier-protein] dehydratase (n-C10:0) | (R)-3-Hydroxydecanoyl-[acyl-carrier protein] → H2O + Trans-Dec-2-enoyl-[acyl-carrier protein] | cytosol | 4.2.1.59 | - | -
Enoyl-[acyl-carrier-protein] reductase (NADH) (n-C10:0) | H+ + Nicotinamide adenine dinucleotide - reduced + Trans-Dec-2-enoyl-[acyl-carrier protein] → Decanoyl-ACP (n-C10:0ACP) + Nicotinamide adenine dinucleotide | cytosol | 2.3.1.- | BLU78_RS10085 | -
3-oxoacyl-[acyl-carrier-protein] synthase (n-C12:0) | Decanoyl-ACP (n-C10:0ACP) + H+ + Malonyl-[acyl-carrier protein] → 3-Oxododecanoyl-[acyl-carrier protein] + Acyl carrier protein + CO2 | cytosol | 2.3.1.86 | BLU78_RS13465 or fabF | -
3-oxoacyl-[acyl-carrier-protein] reductase (n-C12:0) | 3-Oxododecanoyl-[acyl-carrier protein] + H+ + Nicotinamide adenine dinucleotide phosphate - reduced ⇌ (R)-3-Hydroxydodecanoyl-[acyl-carrier protein] + Nicotinamide adenine dinucleotide phosphate | cytosol | 2.3.1.86 | fabG or BLU78_RS07885 or BLU78_RS13510 | -
3-hydroxyacyl-[acyl-carrier-protein] dehydratase (n-C12:0) | (R)-3-Hydroxydodecanoyl-[acyl-carrier protein] → H2O + Trans-Dodec-2-enoyl-[acyl-carrier protein] | cytosol | 4.2.1.59 | - | -
Enoyl-[acyl-carrier-protein] reductase (NADH) (n-C12:0) | H+ + Nicotinamide adenine dinucleotide - reduced + Trans-Dodec-2-enoyl-[acyl-carrier protein] → Dodecanoyl-ACP (n-C12:0ACP) + Nicotinamide adenine dinucleotide | cytosol | 2.3.1.- | BLU78_RS10085 | -
3-oxoacyl-[acyl-carrier-protein] synthase (n-C14:0) | Dodecanoyl-ACP (n-C12:0ACP) + H+ + Malonyl-[acyl-carrier protein] → 3-Oxotetradecanoyl-[acyl-carrier protein] + Acyl carrier protein + CO2 | cytosol | 2.3.1.86 | BLU78_RS13465 or fabF | -
3-oxoacyl-[acyl-carrier-protein] reductase (n-C14:0) | 3-Oxotetradecanoyl-[acyl-carrier protein] + H+ + Nicotinamide adenine dinucleotide phosphate - reduced ⇌ (R)-3-Hydroxytetradecanoyl-[acyl-carrier protein] + Nicotinamide adenine dinucleotide phosphate | cytosol | 2.3.1.86 | fabG or BLU78_RS07885 or BLU78_RS13510 | -
3-hydroxyacyl-[acyl-carrier-protein] dehydratase (n-C14:0) | (R)-3-Hydroxytetradecanoyl-[acyl-carrier protein] → H2O + Trans-Tetradec-2-enoyl-[acyl-carrier protein] | cytosol | 4.2.1.59 | - | -
Enoyl-[acyl-carrier-protein] reductase (NADH) (n-C14:0) | H+ + Nicotinamide adenine dinucleotide - reduced + Trans-Tetradec-2-enoyl-[acyl-carrier protein] → Myristoyl-ACP (n-C14:0ACP) + Nicotinamide adenine dinucleotide | cytosol | 2.3.1.- | BLU78_RS10085 | -
3-oxoacyl-[acyl-carrier-protein] synthase (n-C16:0) | H+ + Malonyl-[acyl-carrier protein] + Myristoyl-ACP (n-C14:0ACP) → 3-Oxohexadecanoyl-[acyl-carrier protein] + Acyl carrier protein + CO2 | cytosol | 2.3.1.86 | BLU78_RS13465 or fabF | -
3-oxoacyl-[acyl-carrier-protein] reductase (n-C16:0) | 3-Oxohexadecanoyl-[acyl-carrier protein] + H+ + Nicotinamide adenine dinucleotide phosphate - reduced ⇌ R-3-hydroxypalmitoyl-[acyl-carrier protein] + Nicotinamide adenine dinucleotide phosphate | cytosol | 2.3.1.86 | fabG or BLU78_RS07885 or BLU78_RS13510 | -
3-hydroxyacyl-[acyl-carrier-protein] dehydratase (n-C16:0) | R-3-hydroxypalmitoyl-[acyl-carrier protein] → H2O + Trans-Hexadec-2-enoyl-[acyl-carrier protein] | cytosol | 4.2.1.59 | - | -
Enoyl-[acyl-carrier-protein] reductase (NADH) (n-C16:0) | H+ + Nicotinamide adenine dinucleotide - reduced + Trans-Hexadec-2-enoyl-[acyl-carrier protein] → Nicotinamide adenine dinucleotide + Palmitoyl-ACP (n-C16:0ACP) | cytosol | 1.3.1.9 | BLU78_RS10085 | -
3-oxoacyl-[acyl-carrier-protein] synthase (n-C18:0) | H+ + Malonyl-[acyl-carrier protein] + Palmitoyl-ACP (n-C16:0ACP) → 3-Oxooctadecanoyl-[acyl-carrier protein] + Acyl carrier protein + CO2 | cytosol | 2.3.1.41 | BLU78_RS13465 or fabF | -
3-oxoacyl-[acyl-carrier-protein] reductase (n-C18:0) | 3-Oxooctadecanoyl-[acyl-carrier protein] + H+ + Nicotinamide adenine dinucleotide phosphate - reduced ⇌ (R)-3-Hydroxyoctadecanoyl-[acyl-carrier protein] + Nicotinamide adenine dinucleotide phosphate | cytosol | 1.1.1.100 | fabG or BLU78_RS07885 or BLU78_RS13510 | -
3-hydroxyacyl-[acyl-carrier-protein] dehydratase (n-C18:0) | (R)-3-Hydroxyoctadecanoyl-[acyl-carrier protein] → H2O + Trans-octadec-2-enoyl-[acyl-carrier protein] | cytosol | 4.2.1.61 | - | -
Enoyl-[acyl-carrier-protein] reductase (NADH) (n-C18:0) | H+ + Nicotinamide adenine dinucleotide - reduced + Trans-octadec-2-enoyl-[acyl-carrier protein] → Nicotinamide adenine dinucleotide + Octadecanoyl-ACP (n-C18:0ACP) | cytosol | 1.3.1.9 | BLU78_RS10085 | -
Enoyl-[acyl-carrier-protein] reductase (NADPH) (n-C18:0) | H+ + Nicotinamide adenine dinucleotide phosphate - reduced + Trans-octadec-2-enoyl-[acyl-carrier protein] → Nicotinamide adenine dinucleotide phosphate + Octadecanoyl-ACP (n-C18:0ACP) | cytosol | 1.3.1.10 | BLU78_RS10085 | -
Acyl-[acyl-carrier-protein] synthetase (n-C14:0) | Acyl carrier protein + ATP + Tetradecanoate (n-C14:0) → AMP + Myristoyl-ACP (n-C14:0ACP) + Diphosphate | cytosol | 6.2.1.20 | BLU78_RS12590 | -
Acyl-[acyl-carrier-protein] synthetase  (n-C14:1) | Acyl carrier protein + ATP + Tetradecenoate (n-C14:1) → AMP + Diphosphate + Cis-tetradec-7-enoyl-[acyl-carrier protein] (n-C14:1) | cytosol | 6.2.1.20 | BLU78_RS12590 | -
3-oxoacyl-[acyl-carrier-protein] synthase (n-C16:1) | H+ + Malonyl-[acyl-carrier protein] + Cis-tetradec-7-enoyl-[acyl-carrier protein] (n-C14:1) → 3-oxo-cis-palm-9-eoyl-[acyl-carrier protein] + Acyl carrier protein + CO2 | cytosol | 2.3.1.41 | BLU78_RS13465 or fabF | -
3-oxoacyl-[acyl-carrier-protein] reductase (n-C16:1) | 3-oxo-cis-palm-9-eoyl-[acyl-carrier protein] + H+ + Nicotinamide adenine dinucleotide phosphate - reduced → (R)-3-hydroxy-cis-palm-9-eoyl-[acyl-carrier protein] + Nicotinamide adenine dinucleotide phosphate | cytosol | 1.1.1.100 | fabG or BLU78_RS07885 or BLU78_RS13510 | -
3-hydroxyacyl-[acyl-carrier-protein] dehydratase (n-C16:1) | (R)-3-hydroxy-cis-palm-9-eoyl-[acyl-carrier protein] → H2O + Trans-3-cis-9-palmitoleoyl-[acyl-carrier protein] | cytosol | 4.2.1.61 | - | -
Enoyl-[acyl-carrier-protein] reductase (NADH) (n-C16:1) | H+ + Nicotinamide adenine dinucleotide - reduced + Trans-3-cis-9-palmitoleoyl-[acyl-carrier protein] → Cis-hexadec-9-enoyl-[acyl-carrier protein] (n-C16:1) + Nicotinamide adenine dinucleotide | cytosol | 1.3.1.9 | BLU78_RS10085 | -
3-oxoacyl-[acyl-carrier-protein] synthase (n-C18:1) | H+ + Cis-hexadec-9-enoyl-[acyl-carrier protein] (n-C16:1) + Malonyl-[acyl-carrier protein] → 3-oxo-cis-vacc-11-enoyl-[acyl-carrier protein] + Acyl carrier protein + CO2 | cytosol | 2.3.1.179 | BLU78_RS13465 or fabF | -
3-oxoacyl-[acyl-carrier-protein] reductase (n-C18:1) | 3-oxo-cis-vacc-11-enoyl-[acyl-carrier protein] + H+ + Nicotinamide adenine dinucleotide phosphate - reduced → (R)-3-hydroxy-cis-vacc-11-enoyl-[acyl-carrier protein] + Nicotinamide adenine dinucleotide phosphate | cytosol | 1.1.1.100 | fabG or BLU78_RS07885 or BLU78_RS13510 | -
3-hydroxyacyl-[acyl-carrier-protein] dehydratase (n-C18:1) | (R)-3-hydroxy-cis-vacc-11-enoyl-[acyl-carrier protein] → H2O + Trans-3-cis-11-vacceoyl-[acyl-carrier protein] | cytosol | 4.2.1.61 | - | -
Enoyl-[acyl-carrier-protein] reductase (NADH) (n-C18:1) | H+ + Nicotinamide adenine dinucleotide - reduced + Trans-3-cis-11-vacceoyl-[acyl-carrier protein] → Nicotinamide adenine dinucleotide + Cis-octadec-11-enoyl-[acyl-carrier protein] (n-C18:1) | cytosol | 1.3.1.9 | BLU78_RS10085 | -
Enoyl-[acyl-carrier-protein] reductase (NADPH) (n-C18:1) | H+ + Nicotinamide adenine dinucleotide phosphate - reduced + Trans-3-cis-11-vacceoyl-[acyl-carrier protein] → Nicotinamide adenine dinucleotide phosphate + Cis-octadec-11-enoyl-[acyl-carrier protein] (n-C18:1) | cytosol | 1.3.1.10 | BLU78_RS10085 | -
Acyl-[acyl-carrier-protein] synthetase  (n-C16:0) | Acyl carrier protein + ATP + Hexadecanoate (n-C16:0) → AMP + Palmitoyl-ACP (n-C16:0ACP) + Diphosphate | cytosol | 6.2.1.20 | BLU78_RS12590 | -
Acyl-[acyl-carrier-protein] synthetase  (n-C16:1) | Acyl carrier protein + ATP + Hexadecenoate (n-C16:1) → AMP + Cis-hexadec-9-enoyl-[acyl-carrier protein] (n-C16:1) + Diphosphate | cytosol | - | BLU78_RS12590 | -
Acyl-[acyl-carrier-protein] synthetase  (n-C18:1) | Acyl carrier protein + ATP + Octadecenoate (n-C18:1) → AMP + Cis-octadec-11-enoyl-[acyl-carrier protein] (n-C18:1) + Diphosphate | cytosol | - | BLU78_RS12590 | -
Acyl-[acyl-carrier-protein] synthetase  (n-C18:0) | Acyl carrier protein + ATP + Octadecanoate (n-C18:0) → AMP + Octadecanoyl-ACP (n-C18:0ACP) + Diphosphate | cytosol | 6.2.1.20 | BLU78_RS12590 | -
Acyl-[acyl-carrier-protein] synthetase  (n-C12:0) | Acyl carrier protein + ATP + Dodecanoate (n-C12:0) → AMP + Dodecanoyl-ACP (n-C12:0ACP) + Diphosphate | cytosol | 6.2.1. | BLU78_RS12590 | -
Acyl-[acyl-carrier-protein] synthetase  (n-C10:0) | Acyl carrier protein + ATP + Decanoate (n-C10:0) → AMP + Decanoyl-ACP (n-C10:0ACP) + Diphosphate | cytosol | 6.2.1.20 | BLU78_RS12590 | -
Acyl-[acyl-carrier-protein] synthetase  (n-C8:0) | Acyl carrier protein + ATP + Octanoate (n-C8:0) → AMP + Octanoyl-ACP (n-C8:0ACP) + Diphosphate | cytosol | 6.2.1. | BLU78_RS12590 | -
Fatty-acyl-ACP hydrolase | H2O + Octanoyl-ACP (n-C8:0ACP) → Acyl carrier protein + H+ + Octanoate (n-C8:0) | cytosol | 3.1.2.21 | - | -
Enoyl-[acyl-carrier-protein] reductase (NADPH) (n-C16:1) | H+ + Nicotinamide adenine dinucleotide phosphate - reduced + Trans-3-cis-9-palmitoleoyl-[acyl-carrier protein] → Cis-hexadec-9-enoyl-[acyl-carrier protein] (n-C16:1) + Nicotinamide adenine dinucleotide phosphate | cytosol | 1.3.1.10 | BLU78_RS10085 | -
Enoyl-[acyl-carrier-protein] reductase (NADPH) (n-C16:0) | H+ + Nicotinamide adenine dinucleotide phosphate - reduced + Trans-Hexadec-2-enoyl-[acyl-carrier protein] → Nicotinamide adenine dinucleotide phosphate + Palmitoyl-ACP (n-C16:0ACP) | cytosol | 1.3.1.10 | BLU78_RS10085 | -
Enoyl-[acyl-carrier-protein] reductase (NADPH) (n-C14:0) | H+ + Nicotinamide adenine dinucleotide phosphate - reduced + Trans-Tetradec-2-enoyl-[acyl-carrier protein] → Myristoyl-ACP (n-C14:0ACP) + Nicotinamide adenine dinucleotide phosphate | cytosol | 2.3.1.86 | BLU78_RS10085 | -
Enoyl-[acyl-carrier-protein] reductase (NADPH) (n-C12:0) | H+ + Nicotinamide adenine dinucleotide phosphate - reduced + Trans-Dodec-2-enoyl-[acyl-carrier protein] → Dodecanoyl-ACP (n-C12:0ACP) + Nicotinamide adenine dinucleotide phosphate | cytosol | 2.3.1.86 | BLU78_RS10085 | -
Enoyl-[acyl-carrier-protein] reductase (NADPH) (n-C10:0) | H+ + Nicotinamide adenine dinucleotide phosphate - reduced + Trans-Dec-2-enoyl-[acyl-carrier protein] → Decanoyl-ACP (n-C10:0ACP) + Nicotinamide adenine dinucleotide phosphate | cytosol | 2.3.1.86 | BLU78_RS10085 | -
Trans-2-decenoyl-ACP isomerase | Trans-Dec-2-enoyl-[acyl-carrier protein] ⇌ Cis-dec-3-enoyl-[acyl-carrier protein] (n-C10:1) | cytosol | - | - | -
3-oxoacyl-[acyl-carrier-protein] synthase (n-C12:1) | Cis-dec-3-enoyl-[acyl-carrier protein] (n-C10:1) + H+ + Malonyl-[acyl-carrier protein] → 3-oxo-cis-dodec-5-enoyl-[acyl-carrier protein] + Acyl carrier protein + CO2 | cytosol | 2.3.1.41 | BLU78_RS13465 or fabF | -
3-oxoacyl-[acyl-carrier-protein] reductase (n-C12:1) | 3-oxo-cis-dodec-5-enoyl-[acyl-carrier protein] + H+ + Nicotinamide adenine dinucleotide phosphate - reduced → (R)-3-hydroxy-cis-dodec-5-enoyl-[acyl-carrier protein] + Nicotinamide adenine dinucleotide phosphate | cytosol | 1.1.1.100 | fabG or BLU78_RS07885 or BLU78_RS13510 | -
3-hydroxyacyl-[acyl-carrier-protein] dehydratase (n-C12:1) | (R)-3-hydroxy-cis-dodec-5-enoyl-[acyl-carrier protein] → H2O + Trans-3-cis-5-dodecenoyl-[acyl-carrier protein] | cytosol | 4.2.1.61 | - | -
Enoyl-[acyl-carrier-protein] reductase (NADH) (n-C12:1) | H+ + Nicotinamide adenine dinucleotide - reduced + Trans-3-cis-5-dodecenoyl-[acyl-carrier protein] → Cis-dodec-5-enoyl-[acyl-carrier protein] (n-C12:1) + Nicotinamide adenine dinucleotide | cytosol | 1.3.1.9 | BLU78_RS10085 | -
3-oxoacyl-[acyl-carrier-protein] synthase (n-C14:1) | Cis-dodec-5-enoyl-[acyl-carrier protein] (n-C12:1) + H+ + Malonyl-[acyl-carrier protein] → 3-oxo-cis-myristol-7-eoyl-[acyl-carrier protein] + Acyl carrier protein + CO2 | cytosol | 2.3.1.41 | BLU78_RS13465 or fabF | -
3-oxoacyl-[acyl-carrier-protein] reductase (n-C14:1) | 3-oxo-cis-myristol-7-eoyl-[acyl-carrier protein] + H+ + Nicotinamide adenine dinucleotide phosphate - reduced → (R)-3-hydroxy-cis-myristol-7-eoyl-[acyl-carrier protein] + Nicotinamide adenine dinucleotide phosphate | cytosol | 1.1.1.100 | fabG or BLU78_RS07885 or BLU78_RS13510 | -
3-hydroxyacyl-[acyl-carrier-protein] dehydratase (n-C14:1) | (R)-3-hydroxy-cis-myristol-7-eoyl-[acyl-carrier protein] → H2O + Trans-3-cis-7-myristoleoyl-[acyl-carrier protein] | cytosol | 4.2.1.61 | - | -
Enoyl-[acyl-carrier-protein] reductase (NADH) (n-C14:1) | H+ + Nicotinamide adenine dinucleotide - reduced + Trans-3-cis-7-myristoleoyl-[acyl-carrier protein] → Nicotinamide adenine dinucleotide + Cis-tetradec-7-enoyl-[acyl-carrier protein] (n-C14:1) | cytosol | 1.3.1.9 | BLU78_RS10085 | -
Enoyl-[acyl-carrier-protein] reductase (NADPH) (n-C14:1) | H+ + Nicotinamide adenine dinucleotide phosphate - reduced + Trans-3-cis-7-myristoleoyl-[acyl-carrier protein] → Nicotinamide adenine dinucleotide phosphate + Cis-tetradec-7-enoyl-[acyl-carrier protein] (n-C14:1) | cytosol | 1.3.1.10 | BLU78_RS10085 | -
Enoyl-[acyl-carrier-protein] reductase (NADPH) (n-C12:1) | H+ + Nicotinamide adenine dinucleotide phosphate - reduced + Trans-3-cis-5-dodecenoyl-[acyl-carrier protein] → Cis-dodec-5-enoyl-[acyl-carrier protein] (n-C12:1) + Nicotinamide adenine dinucleotide phosphate | cytosol | 1.3.1.10 | BLU78_RS10085 | -
Enoyl-[acyl-carrier-protein] reductase (NADPH) (n-C8:0) | H+ + Nicotinamide adenine dinucleotide phosphate - reduced + Trans-Oct-2-enoyl-[acyl-carrier protein] → Nicotinamide adenine dinucleotide phosphate + Octanoyl-ACP (n-C8:0ACP) | cytosol | 2.3.1.86 | BLU78_RS10085 | -
Enoyl-[acyl-carrier-protein] reductase (NADPH) (n-C6:0) | H+ + Nicotinamide adenine dinucleotide phosphate - reduced + Trans-Hex-2-enoyl-[acyl-carrier protein] → Hexanoyl-ACP (n-C6:0ACP) + Nicotinamide adenine dinucleotide phosphate | cytosol | 2.3.1.86 | BLU78_RS10085 | -
Enoyl-[acyl-carrier-protein] reductase (NADPH) (n-C4:0) | But-2-enoyl-[acyl-carrier protein] + H+ + Nicotinamide adenine dinucleotide phosphate - reduced → Butyryl-ACP (n-C4:0ACP) + Nicotinamide adenine dinucleotide phosphate | cytosol | 2.3.1.86 | BLU78_RS10085 | -
D-alanine-D-alanine ligase (reversible) | 2 D-Alanine + ATP ⇌ ADP + D-Alanyl-D-alanine + H+ + Phosphate | cytosol | 6.3.2.4 | BLU78_RS00995 or BLU78_RS04650 | -
UDP-N-acetylmuramoyl-L-alanyl-D-glutamyl-meso-2,6-diaminopimeloyl-D-alanyl-D-alanine synthetase | D-Alanyl-D-alanine + ATP + UDP-N-acetylmuramoyl-L-alanyl-D-gamma-glutamyl-meso-2,6-diaminopimelate → ADP + H+ + Phosphate + UDP-N-acetylmuramoyl-L-alanyl-D-glutamyl-meso-2,6-diaminopimeloyl-D-alanyl-D-alanine | cytosol | 6.3.2.10 | BLU78_RS04405 | -
Phospho-N-acetylmuramoyl-pentapeptide-transferase (meso-2,6-diaminopimelate) | Undecaprenyl phosphate + UDP-N-acetylmuramoyl-L-alanyl-D-glutamyl-meso-2,6-diaminopimeloyl-D-alanyl-D-alanine → Undecaprenyl-diphospho-N-acetylmuramoyl-L-alanyl-D-glutamyl-meso-2,6-diaminopimeloyl-D-alanyl-D-alanine + UMP | cytosol | 2.7.8.13 | mraY | -
UDP-N-acetylglucosamine-N-acetylmuramyl-(pentapeptide)pyrophosphoryl-undecaprenol N-acetylglucosamine transferase | UDP-N-acetyl-D-glucosamine + Undecaprenyl-diphospho-N-acetylmuramoyl-L-alanyl-D-glutamyl-meso-2,6-diaminopimeloyl-D-alanyl-D-alanine → H+ + Undecaprenyl-diphospho-N-acetylmuramoyl-(N-acetylglucosamine)-L-ala-D-glu-meso-2,6-diaminopimeloyl-D-ala-D-ala + UDP | cytosol | 2.4.1.227 | murG | -
Ethanolamine ammonia-lyase | Ethanolamine → Acetaldehyde + Ammonium | cytosol | 4.3.1.7 | - | -
Fatty-acid-CoA thioesterase (decanoate) | Decanoyl-CoA (n-C10:0CoA) + H2O → Coenzyme A + Decanoate (n-C10:0) + H+ | cytosol | 3.1.2.2 | - | -
Fatty-acid-CoA ligase (dodecanoate transport via vectoral Co-A coupling) | ATP [cytosol] + Coenzyme A [cytosol] + Dodecanoate (n-C12:0) [periplasm] + H+ [periplasm] → AMP [cytosol] + Dodecanoyl-CoA (n-C12:0CoA) [cytosol] + H+ [cytosol] + Diphosphate [cytosol] | several | - | BLU78_RS12590 | -
Fatty-acid-CoA ligase (tetradecanoate transport via vectoral Co-A coupling) | ATP [cytosol] + Coenzyme A [cytosol] + H+ [periplasm] + Tetradecanoate (n-C14:0) [periplasm] → AMP [cytosol] + H+ [cytosol] + Diphosphate [cytosol] + Tetradecanoyl-CoA (n-C14:0CoA) [cytosol] | several | - | BLU78_RS12590 | -
Fatty-acid-CoA thioesterase (tetradecanoate) | H2O + Tetradecanoyl-CoA (n-C14:0CoA) → Coenzyme A + H+ + Tetradecanoate (n-C14:0) | cytosol | 3.1.2.2 | - | -
Fatty-acid-CoA ligase (tetradecenoate transport via vectoral Co-A coupling) | ATP [cytosol] + Coenzyme A [cytosol] + H+ [periplasm] + Tetradecenoate (n-C14:1) [periplasm] → AMP [cytosol] + H+ [cytosol] + Diphosphate [cytosol] + Tetradecenoyl-CoA (n-C14:1CoA) [cytosol] | several | - | BLU78_RS12590 | -
Fatty-acid-CoA thioesterase (tetradecenoate) | H2O + Tetradecenoyl-CoA (n-C14:1CoA) → Coenzyme A + H+ + Tetradecenoate (n-C14:1) | cytosol | - | - | -
Fatty-acid-CoA ligase (hexadecanoate transport via vectoral Co-A coupling) | ATP [cytosol] + Coenzyme A [cytosol] + H+ [periplasm] + Hexadecanoate (n-C16:0) [periplasm] → AMP [cytosol] + H+ [cytosol] + Palmitoyl-CoA (n-C16:0CoA) [cytosol] + Diphosphate [cytosol] | several | - | BLU78_RS12590 | -
Fatty-acid-CoA thioesterase (hexadecanoate) | H2O + Palmitoyl-CoA (n-C16:0CoA) → Coenzyme A + H+ + Hexadecanoate (n-C16:0) | cytosol | 3.1.2.22 | - | -
Fatty-acid-CoA ligase (hexadecenoate transport via vectoral Co-A coupling) | ATP [cytosol] + Coenzyme A [cytosol] + H+ [periplasm] + Hexadecenoate (n-C16:1) [periplasm] → AMP [cytosol] + H+ [cytosol] + Hexadecenoyl-CoA (n-C16:1CoA) [cytosol] + Diphosphate [cytosol] | several | - | BLU78_RS12590 | -
Fatty-acid-CoA thioesterase (hexadecenoate) | H2O + Hexadecenoyl-CoA (n-C16:1CoA) → Coenzyme A + H+ + Hexadecenoate (n-C16:1) | cytosol | - | - | -
Fatty-acid-CoA ligase (octadecanoate transport via vectoral Co-A coupling) | ATP [cytosol] + Coenzyme A [cytosol] + H+ [periplasm] + Octadecanoate (n-C18:0) [periplasm] → AMP [cytosol] + H+ [cytosol] + Diphosphate [cytosol] + Stearoyl-CoA (n-C18:0CoA) [cytosol] | several | - | BLU78_RS12590 | -
Fatty-acid-CoA ligase (octadecenoate transport via vectoral Co-A coupling) | ATP [cytosol] + Coenzyme A [cytosol] + H+ [periplasm] + Octadecenoate (n-C18:1) [periplasm] → AMP [cytosol] + H+ [cytosol] + Octadecenoyl-CoA (n-C18:1CoA) [cytosol] + Diphosphate [cytosol] | several | - | BLU78_RS12590 | -
Fatty-acid-CoA thioesterase (octadecenoate) | H2O + Octadecenoyl-CoA (n-C18:1CoA) → Coenzyme A + H+ + Octadecenoate (n-C18:1) | cytosol | - | - | -
Fatty-acid-CoA ligase (hexanoate transport via vectoral Co-A coupling) | ATP [cytosol] + Coenzyme A [cytosol] + H+ [periplasm] + Hexanoate (n-C6:0) [periplasm] → AMP [cytosol] + H+ [cytosol] + Hexanoyl-CoA (n-C6:0CoA) [cytosol] + Diphosphate [cytosol] | several | - | BLU78_RS12590 | -
Fatty-acid-CoA thioesterase (hexanoate) | H2O + Hexanoyl-CoA (n-C6:0CoA) → Coenzyme A + H+ + Hexanoate (n-C6:0) | cytosol | - | - | -
Glucosamine-1-phosphate N-acetyltransferase | Acetyl-CoA + D-Glucosamine 1-phosphate → N-Acetyl-D-glucosamine 1-phosphate + Coenzyme A + H+ | cytosol | 2.3.1.157 | - | -
UDP-N-acetylglucosamine diphosphorylase | N-Acetyl-D-glucosamine 1-phosphate + H+ + UTP → Diphosphate + UDP-N-acetyl-D-glucosamine | cytosol | 2.7.7.23 | - | -
UDP-N-acetylglucosamine 1-carboxyvinyltransferase | Phosphoenolpyruvate + UDP-N-acetyl-D-glucosamine → Phosphate + UDP-N-acetyl-3-O-(1-carboxyvinyl)-D-glucosamine | cytosol | 2.5.1.7 | murA | -
UDP-N-acetylenolpyruvoylglucosamine reductase | H+ + Nicotinamide adenine dinucleotide phosphate - reduced + UDP-N-acetyl-3-O-(1-carboxyvinyl)-D-glucosamine → Nicotinamide adenine dinucleotide phosphate + UDP-N-acetylmuramate | cytosol | 1.3.1.98 | WP_010266248.1 | -
UDP-N-acetylmuramoyl-L-alanine synthetase | L-Alanine + ATP + UDP-N-acetylmuramate → ADP + H+ + Phosphate + UDP-N-acetylmuramoyl-L-alanine | cytosol | 6.3.2.8 | murC | -
UDP-N-acetylmuramoyl-L-alanyl-D-glutamate synthetase | ATP + D-Glutamate + UDP-N-acetylmuramoyl-L-alanine → ADP + H+ + Phosphate + UDP-N-acetylmuramoyl-L-alanyl-D-glutamate | cytosol | 6.3.2.9 | murD | -
UDP-N-acetylmuramoyl-L-alanyl-D-glutamyl-meso-2,6-diaminopimelate synthetase | Meso-2,6-Diaminoheptanedioate + ATP + UDP-N-acetylmuramoyl-L-alanyl-D-glutamate → ADP + H+ + Phosphate + UDP-N-acetylmuramoyl-L-alanyl-D-gamma-glutamyl-meso-2,6-diaminopimelate | cytosol | 6.3.2.13 | BLU78_RS05765 | -
Alpha-D-glucose cytidylyltransferase | CTP + D-Glucose 1-phosphate + H+ ⇌ Diphosphate + CDP-glucose | cytosol | 2.7.7.33 | - | -
CDP glucose 4 6 dehydratase | CDP-glucose → H2O + CDP-4-dehydro-6-deoxy-D-glucose | cytosol | 4.2.1.45 | - | -
CDP 4 dehydro 6 deoxyglucose reductase | H+ + Nicotinamide adenine dinucleotide - reduced + CDP-4-dehydro-6-deoxy-D-glucose → H2O + Nicotinamide adenine dinucleotide + CDP-4-dehydro-3-6-dideoxy-D-glucose | cytosol | - | - | -
CDP abequose synthase | H+ + Nicotinamide adenine dinucleotide - reduced + CDP-4-dehydro-3-6-dideoxy-D-glucose → Nicotinamide adenine dinucleotide + CDP-abequose | cytosol | - | - | -
Glucose-1-phosphate thymidylyltransferase | DTTP + D-Glucose 1-phosphate + H+ → DTDPglucose + Diphosphate | cytosol | 2.7.7.24 | rfbA or rfbA | -
DTDPglucose 4,6-dehydratase | DTDPglucose → DTDP-4-dehydro-6-deoxy-D-glucose + H2O | cytosol | 4.2.1.46 | rfbB or rfbB or BLU78_RS13790 | -
DTDP-4-dehydrorhamnose 3,5-epimerase | DTDP-4-dehydro-6-deoxy-D-glucose → DTDP-4-dehydro-6-deoxy-L-mannose | cytosol | 5.1.3.13 | rfbC or rfbC or rfbC | -
DTDP-4-dehydrorhamnose reductase | DTDP-4-dehydro-6-deoxy-L-mannose + H+ + Nicotinamide adenine dinucleotide phosphate - reduced → DTDP-L-rhamnose + Nicotinamide adenine dinucleotide phosphate | cytosol | 1.1.1.133 | rfbD or rfbD or rfbD | -
Glutamine-fructose-6-phosphate transaminase | D-Fructose 6-phosphate + L-Glutamine → D-Glucosamine 6-phosphate + L-Glutamate | cytosol | 2.6.1.16 | glmS | -
Phosphoglucosamine mutase | D-Glucosamine 1-phosphate ⇌ D-Glucosamine 6-phosphate | cytosol | 5.4.2.10 | - | -
Glutamate racemase | D-Glutamate ⇌ L-Glutamate | cytosol | 5.1.1.3 | murI | -
Mannose-1-phosphate guanylyltransferase (GDP) | GDP + H+ + D-Mannose 1-phosphate → GDP-D-mannose + Phosphate | cytosol | 2.7.7.22 | WP_010262870.1 | -
Myo-inositol 1-phosphatase | H2O + 1D-myo-Inositol 1-phosphate → Myo-Inositol + Phosphate | cytosol | 3.1.3.25 | BLU78_RS01870 | -
O-antigen Acetyl-Transferase | Acetyl-CoA + Undecaprenyl diphosphate galactose-rhamnose-mannose-abequose → Coenzyme A + Undecaprenyl diphosphate galactose-rhamnose-mannose-abequose-acetyl | cytosol | - | - | -
Undecaprenyl-diphosphatase | H2O + Undecaprenyl diphosphate → H+ + Phosphate + Undecaprenyl phosphate | cytosol | - | BLU78_RS06765 | -
Undecaprenyl-diphosphatase (periplasm) | H2O + Undecaprenyl diphosphate → H+ + Phosphate + Undecaprenyl phosphate | extracellular space | - | BLU78_RS06765 | -
UDPglucose 6-dehydrogenase | H2O + 2 Nicotinamide adenine dinucleotide + UDPglucose → 3 H+ + 2 Nicotinamide adenine dinucleotide - reduced + UDP-D-glucuronate | cytosol | 1.1.1.22 | BLU78_RS01405 or BLU78_RS11465 | -

Subsystem: Cell Envelope Biosynthesis